One subsystem of 2014_09_15_model (marichards/methanococcus), a genome-scale metabolic model of an organism or community that the file does not name: 15 reactions and 8 genes.
The model file names no subsystems; reactions are grouped by the subsystem or pathway that their identifiers have in BiGG, VMH, KEGG or MetaCyc, so a group may be only a fragment of its pathway.

1. L-Tyrosine:2-oxoglutarate aminotransferase, EC 2.6.1.1, 2.6.1.5, 2.6.1.57
   2-Oxoglutarate + L-Tyrosine ⇌ L-Glutamate + p-hydroxyphenylpyruvate  (cytosol)
   Genes: mmp1072 or (mmp1216 and mmp1527)

2. chorismate pyruvate-lyase (4-hydroxybenzoate-forming), EC 4.1.3.40
   Chorismate → Pyruvate + 4-Hydroxybenzoate  (cytosol)
   Genes: mmp0543

3. Hydroxybenzoate octaprenyltransferase, EC 2.5.1.-, 2.5.1.39
   4-Hydroxybenzoate + Farnesylfarnesylgeraniol → PPi + 3-Octaprenyl-4-hydroxybenzoate  (cytosol)

4. Octaprenyl-hydroxybenzoate decarboxylase, EC 4.1.1.-
   H + 3-Octaprenyl-4-hydroxybenzoate → CO2 + 2-Octaprenylphenol  (cytosol)
   Genes: mmp1288 and mmp1552

5. O-succinylbenzoate-CoA synthase, EC 4.2.1.113
   H2O + Succinylbenzoate ⇌ SHCHC  (cytosol)

6. rxn03397_c0, EC 2.1.1.201
   S-Adenosyl-L-methionine + 2-Octaprenyl-6-methoxy-1_4-benzoquinone → H + S-Adenosyl-homocysteine + 2-Octaprenyl-3-methyl-6-methoxy-1_4-benzoquinone  (cytosol)
   Genes: mmp0497

7. 2-Octaprenyl-3-methyl-6-methoxy-1,4-benzoquinone ,NADPH2:oxygen, EC 1.14.13.-
   NADPH + O2 + 2-Octaprenyl-3-methyl-6-methoxy-1_4-benzoquinone → H2O + NADP + 2-Octaprenyl-3-methyl-5-hydroxy-6-methoxy-1_4-benzoquinone  (cytosol)
   Genes: mmp0388

8. 3-demethylubiquinone-9 3-o-methyltransferase, EC 2.1.1.64
   S-Adenosyl-L-methionine + 2-Octaprenyl-3-methyl-5-hydroxy-6-methoxy-1_4-benzoquinone → S-Adenosyl-homocysteine + Ubiquinone-8  (cytosol)

9. 2-octaprenyl-6-hydroxyphenol methylase, EC 2.1.1.222
   S-Adenosyl-L-methionine + 2-Octaprenyl-6-hydroxyphenol → H + S-Adenosyl-homocysteine + 2-Octaprenyl-6-methoxyphenol  (cytosol)

10. O-Succinylbenzoate:CoA ligase (AMP-forming), EC 6.2.1.26
   H + CoA + ATP + Succinylbenzoate ⇌ PPi + AMP + Succinylbenzoyl-CoA  (cytosol)

11. rxn05024, EC 4.1.3.36
   H + Succinylbenzoyl-CoA → H2O + 1_4-Dihydroxy-2-naphthoyl-CoA  (cytosol)

12. rxn05023, EC 3.1.2.28
   H2O + 1_4-Dihydroxy-2-naphthoyl-CoA → H + CoA + 1-4-Dihydroxy-2-naphthoate  (cytosol)

13. Chorismate hydroxymutase, EC 5.4.4.2, 5.4.99.6
   Chorismate ⇌ Isochorismate  (cytosol)

14. 2-succinyl-5-enolpyruvyl-6-hydroxy-3-cyclohexene-1-carboxylate, EC 2.2.1.9
   H + 2-Oxoglutarate + Isochorismate → CO2 + 2-Succinyl-5-enolpyruvyl-6-hydroxy-3-cyclohexene-1-carboxylate  (cytosol)

15. 2-succinyl-6-hydroxy-2,4-cyclohexadiene-1-carboxylate synthase, EC 4.2.99.20
   2-Succinyl-5-enolpyruvyl-6-hydroxy-3-cyclohexene-1-carboxylate → Pyruvate + SHCHC  (cytosol)

Genes: mmp1072, mmp1216, mmp1527, mmp0543, mmp1288, mmp1552, mmp0388, mmp0497

Subsystem: Ubiquinone and other terpenoid-quinone biosynthesis